One subsystem of 1507806.50 (emmamglass/PATHGENN), a genome-scale metabolic model of Campylobacter fetus subsp. testudinum: 7 reactions and 9 genes.
The model file names no subsystems; reactions are grouped by the subsystem or pathway that their identifiers have in BiGG, VMH, KEGG or MetaCyc, so a group may be only a fragment of its pathway.
Identifiers like esi:Exig_1926 are KEGG genes, often of other species, which seem to stand in for this genome's matching genes.

1. 10-Formyltetrahydrofolate:L-methionyl-tRNA N-formyltransferase, EC 2.1.2.9
   10-Formyltetrahydrofolate + L-Methionyl-tRNA ⇌ Tetrahydrofolate + N-Formylmethionyl-tRNA + H+  (cytosol)
   Genes: esi:Exig_1926 or camp:CFT03427_1494 or camp:CFT03427_1556

2. N2-Formyl-N1-(5-phospho-D-ribosyl)glycinamide formyltransferase, EC 2.1.2.2
   2 H+ + Tetrahydrofolate + N-Formyl-GAR ⇌ 5-10-Methenyltetrahydrofolate + GAR + H2O  (cytosol)
   Genes: camp:CFT03427_1640 or caj:CIG1485E_0401 or pmc:P9515_10891

3. Methenyltetrahydrofolate Cyclohydrolase, EC 3.5.4.9
   H+ + 10-Formyltetrahydrofolate ⇌ H2O + 5-10-Methenyltetrahydrofolate  (cytosol)
   Genes: camp:CFT03427_1152

4. Methylenetetrahydrofolate Dehydrogenase (Nadp+), EC 1.5.1.5
   NADPH + 5-10-Methenyltetrahydrofolate ⇌ NADP + 5-10-Methylenetetrahydrofolate  (cytosol)
   Genes: camp:CFT03427_1152

5. 5-Methyltetrahydrofolate:Nad+ Oxidoreductase, EC 1.5.1.20
   NADH + H+ + 5-10-Methylenetetrahydrofolate ⇌ NAD + 5-Methyltetrahydrofolate  (cytosol)
   Genes: camp:CFT03427_0875

6. 5,10-methylenetetrahydrofolate reductase (FADH)-(NADP), EC 1.5.1.20
   NADPH + H+ + 5-10-Methylenetetrahydrofolate ⇌ NADP + 5-Methyltetrahydrofolate  (cytosol)
   Genes: camp:CFT03427_0875

7. Formate--Tetrahydrofolate Ligase, EC 6.3.4.3
   ATP + Formate + Tetrahydrofolate ⇌ ADP + Phosphate + 10-Formyltetrahydrofolate  (cytosol)
   Genes: asac:ATHSA_0965

Genes: esi:Exig_1926, camp:CFT03427_1494, camp:CFT03427_1556, camp:CFT03427_1640, caj:CIG1485E_0401, pmc:P9515_10891, asac:ATHSA_0965, camp:CFT03427_1152, camp:CFT03427_0875

Subsystem: One carbon pool by folate